Geraniol degradation in Lacticaseibacillus rhamnosus
Subsystem of Lactobacillus rhamnosus strain Lr053 (Tjmoutinho/Lactobacillus), a genome-scale metabolic model of Lacticaseibacillus rhamnosus. It holds 3 reactions and 1 gene.
The model file names no subsystems; reactions are grouped by the subsystem or pathway that their identifiers have in BiGG, VMH, KEGG or MetaCyc, so a group may be only a fragment of its pathway.

1. rxn07875, EC 1.2.1.-, 1.2.1.86
   H2O + NAD + Geranial ⇌ NADH + 2 H+ + Geranic acid  (cytosol)
   Genes: 47715__SBML_DOT`SBML_DOT__peg_._424

2. rxn07876, EC 1.2.1.-
   H2O + NAD + (R)-(+)-Citronellal ⇌ NADH + 2 H+ + Citronellate  (cytosol)
   Genes: 47715__SBML_DOT`SBML_DOT__peg_._424

3. rxn07885, EC 1.2.1.-
   H2O + NAD + (S)-(-)-Citronellal ⇌ NADH + 2 H+ + Citronellate  (cytosol)
   Genes: 47715__SBML_DOT`SBML_DOT__peg_._424